PWY1ZNC-1 in an organism or community that the file does not name
Subsystem of HS (PaulineGHG/aucomana), a genome-scale metabolic model of an organism or community that the file does not name. It holds 3 reactions and 5 genes.

1. sulfate adenylyltransferase
   H+ + ATP + sulfate ⇌ adenosine 5'-phosphosulfate + diphosphate  (cytosol)
   Genes: (CP000802_1_2880) or (CP000802_1_2881)

2. adenylylsulfate kinase
   adenosine 5'-phosphosulfate + ATP → H+ + 3'-phosphoadenylyl-sulfate + ADP  (cytosol)
   Genes: (CP000802_1_2880) or (CP000802_1_2879)

3. phosphoadenosine phosphosulfate reductase
   3'-phosphoadenylyl-sulfate + a reduced thioredoxin → adenosine 3',5'-bisphosphate + an oxidized thioredoxin + sulfite + 2 H+  (cytosol)
   Genes: (CP000802_1_0653) or (CP000802_1_2893)